Taurine and hypotaurine metabolism in an organism or community that the file does not name
Subsystem of 1496.6006.PATRIC.KEGGprot.bhi (csbl/cdifficile_diet_interactions), a genome-scale metabolic model of an organism or community that the file does not name. It holds 3 reactions and 5 genes.
The model file names no subsystems; reactions are grouped by the subsystem or pathway that their identifiers have in BiGG, VMH, KEGG or MetaCyc, so a group may be only a fragment of its pathway.
The model names genes by KEGG entries, such as rtg:NCTC13098_06494. These are probably homologs, not this organism's own genes.

- Phosphate + Acetyl-CoA <=> Acetylphosphate + CoA in the cytosol. Acetyl-Coa:Phosphate Acetyltransferase (EC 2.3.1.8), encoded by rtg:NCTC13098_06494 or pdc:CDIF630_02124 or cdc:CD196_2524.
- ATP + Acetate <=> ADP + Acetylphosphate in the cytosol. Acetate Kinase (Ec:2.7.2.1) (EC 2.7.2.15), encoded by cdf:CD630_11750.
- Taurine + (5-L-Glutamyl)-peptide <=> 5-Glutamyl-taurine + Peptide in the cytosol. (5-L-Glutamyl)-Peptide:Taurine 5-Glutamyltransferase (EC 2.3.2.2), encoded by cdf:CD630_15340.

Genes: rtg:NCTC13098_06494, pdc:CDIF630_02124, cdc:CD196_2524, cdf:CD630_15340, cdf:CD630_11750